Organism: Mus musculus
Category: Metabolic
Propagated by homology from PW033119

Summary
A triglyceride (TG, triacylglycerol, TAG, or triacylglyceride) is an ester derived from glycerol and three fatty acids. Triglycerides are the main constituents of body fat in humans and other animals, as well as vegetable fat. They are also present in the blood to enable the bidirectional transference of adipose fat and blood glucose from the liver, and are a major component of human skin oils. (Wikipedia) De novo biosynthesis of triglycerides is also known as the phosphatidic acid pathway, and it is mainly associated with the liver and adipose tissue. All membrane-localized enzymes are coloured dark green in the image. First, dihydroxyacetone phosphate (or glycerone phosphate) from glycolysis is used by the cytosolic enzyme glycerol-3-phosphate dehydrogenase [NAD(+)] to synthesize sn-glycerol 3-phosphate. Second, the mitochondrial outer membrane enzyme glycerol-3-phosphate acyltransferase esterifies an acyl-group to the sn-1 position of sn-glycerol 3-phosphate to form 1-acyl-sn-glycerol 3-phosphate (lysophosphatidic acid or LPA). The next three steps are localized to the endoplasmic reticulum membrane. The enzyme 1-acyl-sn-glycerol-3-phosphate acyltransferase converts LPA into phosphatidic acid (1,2-diacyl-sn-glycerol 3-phosphate) by esterifying an acyl-group to the sn-2 position of the glycerol backbone. Next, magnesium-dependent phosphatidate phosphatase catalyzes the conversion of phosphatidic acid into diacylglycerol. Last, the enzyme diacylglycerol O-acyltransferase synthesizes triacylglycerol from diacylglycerol and a fatty acyl-CoA.

Reactions among these elements
1. Dihydroxyacetone phosphate + NADH => Glycerol 3-phosphate + NAD; enzyme: Glycerol-3-phosphate dehydrogenase [NAD(+)], cytoplasmic (Gpd1)
2. Decanoyl-CoA + Glycerol 3-phosphate => Coenzyme A + LysoPA(10:0/0:0); enzyme: Glycerol-3-phosphate acyltransferase (Gpam), glycerol-3-phosphate acyltransferase
3. LysoPA(10:0/0:0) + Isoheptadecanoyl-CoA => Coenzyme A + PA(10:0/i-17:0); enzyme: 1-Acyl-sn-glycerol-3-phosphate acyltransferase (Agpat2)
4. PA(10:0/i-17:0) + Water => DG(10:0/i-17:0/0:0) + Phosphate; enzyme: Phosphatidate phosphatase (Lpin1)
5. DG(10:0/i-17:0/0:0) + Anteisopentadecanoyl-CoA => TG(10:0/i-17:0/a-15:0) + Coenzyme A; enzyme: Diacylglycerol O-acyltransferase

Proteins
Glycerol-3-phosphate dehydrogenase [NAD(+)], cytoplasmic (Gpd1, P13707); Glycerol-3-phosphate dehydrogenase [NAD(+)], cytoplasmic (Gpd1, Q5DTS5); Glycerol-3-phosphate acyltransferase; 1-acyl-sn-glycerol-3-phosphate acyltransferase

Genes in the diagram
Gpam, Agpat1, Lpin1, Dgat1

Metabolites
Anteisopentadecanoyl-CoA; Coenzyme A; Decanoyl-CoA; DG(10:0/i-17:0/0:0); Dihydroxyacetone phosphate; Glycerol 3-phosphate; Hydrogen Ion; Isoheptadecanoyl-CoA; LysoPA(10:0/0:0); NAD; NADH; PA(10:0/i-17:0); Phosphate; TG(10:0/i-17:0/a-15:0); Water

Pathway: De Novo Triacylglycerol Biosynthesis TG(10:0/i-17:0/a-15:0) (PW141431)